SRR9206141.asm1 (Gibbons-Lab/2021_microbiome_course_data): Selenoamino acid metabolism
Organism: an organism or community that the file does not name
6 reactions and 6 genes.
The model file names no subsystems; reactions are grouped by the subsystem or pathway that their identifiers have in BiGG, VMH, KEGG or MetaCyc, so a group may be only a fragment of its pathway.

- H2O + Se-Adenosylselenohomocysteine → Adenosine + Selenohomocysteine in the cytosol. Se-Adenosylselenohomocysteine hydrolase (EC 3.3.1.1), encoded by k141_54_153.
- H2O + Se-Adenosylselenohomocysteine ⇌ Adenosine + Selenohomocysteine in the cytosol. Se-Adenosylselenohomocysteine hydrolase (EC 3.3.1.1), encoded by k141_54_153.
- ATP + H+ + Selenate → Adenylylselenate + Diphosphate in the cytosol. Selenate adenylyltransferase (EC 2.7.7.4), encoded by k141_123_81 or (k141_123_82 and k141_123_83).
- Adenylylselenate + ATP → 3'-Phosphoadenylylselenate + ADP + H+ in the cytosol. Adenylyl-selenate kinase (EC 2.7.1.25), encoded by k141_123_81 or (k141_123_82 and k141_123_83).
- O-Acetyl-L-serine + Selenide → Acetate + Selenocysteine in the cytosol. O3-Acetyl-L-serine acetate-lyase (adding hydrogen sulfide), cytosol (EC 2.5.1.47), encoded by k141_32_20.
- Nicotinamide adenine dinucleotide phosphate - reduced + Selenocysteine → L-Alanine + Nicotinamide adenine dinucleotide phosphate + Selenide in the cytosol. Selenocysteine lyase (nadph), encoded by k141_71_26.

Genes: k141_32_20, k141_123_81, k141_123_82, k141_123_83, k141_54_153, k141_71_26